# De Novo Triacylglycerol Biosynthesis TG(18:2(9Z,12Z)/22:6(4Z,7Z,10Z,13Z,16Z,19Z)/20:2(11Z,14Z)) (SMP0033293, PW034195)

Organism: Homo sapiens
Category: Metabolic

## Description
A triglyceride (TG, triacylglycerol, TAG, or triacylglyceride) is an ester derived from glycerol and three fatty acids. Triglycerides are the main constituents of body fat in humans and other animals, as well as vegetable fat. They are also present in the blood to enable the bidirectional transference of adipose fat and blood glucose from the liver, and are a major component of human skin oils. (Wikipedia) De novo biosynthesis of triglycerides is also known as the phosphatidic acid pathway, and it is mainly associated with the liver and adipose tissue. All membrane-localized enzymes are coloured dark green in the image. First, dihydroxyacetone phosphate (or glycerone phosphate) from glycolysis is used by the cytosolic enzyme glycerol-3-phosphate dehydrogenase [NAD(+)] to synthesize sn-glycerol 3-phosphate. Second, the mitochondrial outer membrane enzyme glycerol-3-phosphate acyltransferase esterifies an acyl-group to the sn-1 position of sn-glycerol 3-phosphate to form 1-acyl-sn-glycerol 3-phosphate (lysophosphatidic acid or LPA). The next three steps are localized to the endoplasmic reticulum membrane. The enzyme 1-acyl-sn-glycerol-3-phosphate acyltransferase converts LPA into phosphatidic acid (1,2-diacyl-sn-glycerol 3-phosphate) by esterifying an acyl-group to the sn-2 position of the glycerol backbone. Next, magnesium-dependent phosphatidate phosphatase catalyzes the conversion of phosphatidic acid into diacylglycerol. Last, the enzyme diacylglycerol O-acyltransferase synthesizes triacylglycerol from diacylglycerol and a fatty acyl-CoA.

## Reactions
1. NADH + Dihydroxyacetone phosphate + Hydrogen Ion => NAD + Glycerol 3-phosphate; enzyme: Glycerol-3-phosphate dehydrogenase [NAD(+)], cytoplasmic (GPD1)
2. Linoleoyl-CoA + Glycerol 3-phosphate => Coenzyme A + LPA(18:2(9Z,12Z)/0:0); enzyme: Glycerol-3-phosphate acyltransferase 1, mitochondrial (GPAM)
3. Docosahexaenoyl-CoA + LPA(18:2(9Z,12Z)/0:0) => Coenzyme A + PA(18:2(9Z,12Z)/22:6(4Z,7Z,10Z,13Z,16Z,19Z)); enzyme: 1-acyl-sn-glycerol-3-phosphate acyltransferase alpha (AGPAT1)
4. Water + PA(18:2(9Z,12Z)/22:6(4Z,7Z,10Z,13Z,16Z,19Z)) => Phosphate + DG(18:2(9Z,12Z)/22:6(4Z,7Z,10Z,13Z,16Z,19Z)/0:0); enzyme: Phosphatidate phosphatase LPIN1 (LPIN1)
5. Eicosadienoyl-CoA + DG(18:2(9Z,12Z)/22:6(4Z,7Z,10Z,13Z,16Z,19Z)/0:0) => Coenzyme A + TG(18:2(9Z,12Z)/22:6(4Z,7Z,10Z,13Z,16Z,19Z)/20:2(11Z,14Z)); enzyme: Diacylglycerol O-acyltransferase 1 (DGAT1)

## Linked pathways
Glycolysis via Dihydroxyacetone phosphate

## Proteins
Glycerol-3-phosphate acyltransferase 1, mitochondrial (GPAM, Q9HCL2); Glycerol-3-phosphate dehydrogenase [NAD(+)], cytoplasmic (GPD1, P21695); 1-acyl-sn-glycerol-3-phosphate acyltransferase alpha (AGPAT1, Q99943); Diacylglycerol O-acyltransferase 1 (DGAT1, O75907); Phosphatidate phosphatase LPIN1 (LPIN1, Q14693)

## Metabolites
Coenzyme A; DG(18:2(9Z,12Z)/22:6(4Z,7Z,10Z,13Z,16Z,19Z)/0:0); Dihydroxyacetone phosphate; Docosahexaenoyl-CoA; Eicosadienoyl-CoA; Glycerol 3-phosphate; Hydrogen Ion; LPA(18:2(9Z,12Z)/0:0); Linoleoyl-CoA; NAD; NADH; PA(18:2(9Z,12Z)/22:6(4Z,7Z,10Z,13Z,16Z,19Z)); Phosphate; TG(18:2(9Z,12Z)/22:6(4Z,7Z,10Z,13Z,16Z,19Z)/20:2(11Z,14Z)); Water

## References
PMID 18238778, PMID 21873652, PMID 16214399, PMID 8944226, PMID 24549054, PMID 7772607, PMID 14702039, PMID 17974005